Purine synthesis in Streptococcus agalactiae LMG 15081
Subsystem of AGORA2 Streptococcus agalactiae LMG 15081, a genome-scale metabolic model of Streptococcus agalactiae LMG 15081, version 2.01. It holds 11 reactions and 11 genes.

1. adenylsuccinate lyase, EC 4.3.2.2
   N6-(1,2-Dicarboxyethyl)-AMP <=> AMP + Fumarate  (cytosol)
   Genes: (SAG0081_RS118725 or WP_000893937.1) or (WP_000893937.1 or SAG0081_RS118725)

2. adenylosuccinate lyase, EC 4.3.2.2
   (S)-2-[5-Amino-1-(5-phospho-D-ribosyl)imidazole-4-carboxamido]succinate <=> 5-Amino-1-(5-Phospho-D-ribosyl)imidazole-4-carboxamide + Fumarate  (cytosol)
   Genes: (WP_000893937.1 or SAG0081_RS118725) or (WP_000893937.1 or SAG0081_RS118725)

3. Phosphoribosylaminoimidazolecarboxamide Formyltransferase, EC 2.1.2.3
   10-Formyltetrahydrofolate + 5-Amino-1-(5-Phospho-D-ribosyl)imidazole-4-carboxamide <=> 5-Formamido-1-(5-phospho-D-ribosyl)imidazole-4-carboxamide + 5,6,7,8-Tetrahydrofolate  (cytosol)
   Genes: 1105272.3.367_12.peg

4. IMP Cyclohydrolase, EC 2.1.2.3, 3.5.4.10
   Water + IMP <=> 5-Formamido-1-(5-phospho-D-ribosyl)imidazole-4-carboxamide  (cytosol)
   Genes: 1105272.3.367_12.peg

5. Glutamine Phosphoribosyldiphosphate Amidotransferase, EC 2.4.2.14
   L-glutamine + Water + 5-Phospho-alpha-D-ribose 1-diphosphate => L-glutamate + Diphosphate + 5-Phospho-beta-D-ribosylamine  (cytosol)
   Genes: 1105272.3.371.peg

6. phosphoribosylglycinamide synthetase, EC 6.3.4.13
   ATP + Glycine + 5-Phospho-beta-D-ribosylamine => ADP + N1-(5-Phospho-D-ribosyl)glycinamide + proton + hydrogenphosphate  (cytosol)
   Genes: 1105272.3.353.peg

7. phosphoribosylglycinamide formyltransferase, irreversible, EC 2.1.2.2
   10-Formyltetrahydrofolate + N1-(5-Phospho-D-ribosyl)glycinamide => N2-Formyl-N1-(5-phospho-D-ribosyl)glycinamide + proton + 5,6,7,8-Tetrahydrofolate  (cytosol)
   Genes: 1105272.3.369_3.peg

8. Phosphoribosylformylglycinamidine Synthase, EC 6.3.5.3
   ATP + N2-Formyl-N1-(5-phospho-D-ribosyl)glycinamide + L-glutamine + Water => ADP + 2-(Formamido)-N1-(5-phospho-D-ribosyl)acetamidine + L-glutamate + proton + hydrogenphosphate  (cytosol)
   Genes: 1105272.3.372_5_6.peg or 1105272.3.372_5_6.peg

9. phosphoribosylaminoimidazole synthase, EC 6.3.3.1
   ATP + 2-(Formamido)-N1-(5-phospho-D-ribosyl)acetamidine => ADP + 5-amino-1-(5-phospho-D-ribosyl)imidazole + 2 proton + hydrogenphosphate  (cytosol)
   Genes: 1105272.3.370_8.peg

10. Phosphoribosylaminoimidazole carboxylase, EC 4.1.1.21
   5-amino-1-(5-phospho-D-ribosyl)imidazole + ATP + Bicarbonate => 5-amino-1-(5-phospho-D-ribosyl)imidazole-4-carboxylate + ADP + proton + hydrogenphosphate  (cytosol)
   Genes: 1105272.3.351_9.peg or 1105272.3.352_22.peg

11. phosphoribosylaminoimidazolesuccinocarboxamide synthase, EC 6.3.2.6
   5-amino-1-(5-phospho-D-ribosyl)imidazole-4-carboxylate + L-aspartate + ATP => (S)-2-[5-Amino-1-(5-phospho-D-ribosyl)imidazole-4-carboxamido]succinate + ADP + proton + hydrogenphosphate  (cytosol)
   Genes: 1105272.3.373_10.peg

Genes: SAG0081_RS118725, WP_000893937.1, 1105272.3.367_12.peg, 1105272.3.351_9.peg, 1105272.3.352_22.peg, 1105272.3.369_3.peg, 1105272.3.371.peg, 1105272.3.353.peg, 1105272.3.370_8.peg, 1105272.3.373_10.peg, 1105272.3.372_5_6.peg